One subsystem of AGORA2 Staphylococcus aureus M0964, a genome-scale metabolic model of Staphylococcus aureus M0964, version 2.01: 5 reactions and 7 genes.

- Acetoacetate + ATP + Coenzyme A → Acetoacetyl-CoA + AMP + Diphosphate in the cytosol. Acetoacetyl Coenzyme A:Acetate Coa-Transferase (EC 6.2.1.16), encoded by unknown gene and (WUM_RS04675 or WUM_RS04945 or WUM_RS06575). Rhea 16120; KEGG R01357; MetaNetX MNXR95136.
- 2-Oxobutanoate + Coenzyme A → Formate + Propanoyl-CoA in the cytosol. 2-Oxobutanoate formate lyase (EC 2.3.1.54), encoded by WUM_RS04905. MetaNetX MNXR3938.
- hydrogenphosphate + Propanoyl-CoA → Coenzyme A + Propanoyl phosphate in the cytosol. Phosphate acetyltransferase (EC 2.3.1.8), encoded by WUM_RS06640. MetaNetX MNXR4501.
- ADP + Propanoyl phosphate ⇌ ATP + Propionate in the cytosol. Propionate kinase (EC 2.7.2.1), encoded by WUM_RS12360. MetaNetX MNXR4375.
- ATP + Coenzyme A + Propionate → ADP + hydrogenphosphate + Propanoyl-CoA in the cytosol. Acetate Coenzyme A Ligase (ADP-Forming) (EC 6.2.1.13), encoded by unknown gene and WUM_RS12470. MetaNetX MNXR95221.

Genes: WUM_RS04675, WUM_RS04945, WUM_RS06575, WUM_RS12470, WUM_RS04905, WUM_RS12360, WUM_RS06640

Subsystem: Propanoate metabolism